KBase model GCF_000015045.1: Porphyrin and chlorophyll metabolism
Organism: Pelobacter propionicus DSM 2379
34 reactions and 26 genes.
The model file names no subsystems; reactions are grouped by the subsystem or pathway that their identifiers have in BiGG, VMH, KEGG or MetaCyc, so a group may be only a fragment of its pathway.

reaction | equation | compartment | EC | gene rule | PMID
rxn03384_c0: Uroporphyrinogen I carboxy-lyase | 4 H+ + UroporphyrinogenI ⇌ 4 CO2 + CoproporphyrinogenI | cytosol | 4.1.1.37 | PPRO_RS03015 | -
rxn02775_c0: S-Adenosyl-L-methionine:precorrin-4 C20-methyltransferase | S-Adenosyl-L-methionine + Precorrin 2 ⇌ S-Adenosyl-homocysteine + H+ + Precorrin 3A | cytosol | 2.1.1.130 | PPRO_RS17430 | -
rxn04048_c0: cobalt-precorrin-4 methyltransferase | S-Adenosyl-L-methionine + Cobalt-precorrin 4 ⇌ S-Adenosyl-homocysteine + H+ + Cobalt-precorrin 5 | cytosol | 2.1.1.133 | PPRO_RS16085 | -
rxn03514_c0: S-adenosyl-L-methionine:precorrin-4 C11 methyltransferase | S-Adenosyl-L-methionine + Precorrin 4 ⇌ S-Adenosyl-homocysteine + H+ + Precorrin 5 | cytosol | 2.1.1.133 | PPRO_RS16085 | -
rxn03513_c0: S-Adenosyl-L-methionine:precorrin-3B C17-methyltransferase | S-Adenosyl-L-methionine + Precorrin 3B ⇌ S-Adenosyl-homocysteine + 2 H+ + Precorrin 4 | cytosol | 2.1.1.131 | PPRO_RS04270 | -
rxn04047_c0: precorrin-3B C17-methyltransferase | S-Adenosyl-L-methionine + Cobalt-precorrin 3 ⇌ S-Adenosyl-homocysteine + Cobalt-precorrin 4 | cytosol | 2.1.1.131 | PPRO_RS04270 | -
rxn03535_c0: ATP:cob(I)yrinic acid-a,c-diamide Cobeta-adenosyltransferase | ATP + H+ + Cob(I)yrinate diamide ⇌ Triphosphate + Adenosyl cobyrinate diamide | cytosol | 2.5.1.17 | PPRO_RS08055 and PPRO_RS01885 | -
rxn05029_c0: ATP:cobinamide Cobeta-adenosyltransferase | ATP + H+ + Cobinamide ⇌ Triphosphate + Adenosyl cobinamide | cytosol | 2.5.1.17 | PPRO_RS08055 and PPRO_RS01885 | -
rxn03536_c0: Adenosyl cobinamide kinase | ATP + Adenosyl cobinamide ⇌ ADP + H+ + Adenosyl cobinamide phosphate | cytosol | 2.7.1.156 | PPRO_RS13900 | -
rxn04384_c0: adenosylcobyric acid:(R)-1-aminopropan-2-yl phosphate ligase | ATP + (R)-1-Aminopropan-2-yl phosphate + Adenosylcobyric acid ⇌ ADP + Phosphate + H+ + Adenosyl cobinamide phosphate | cytosol | 6.3.1.10 | PPRO_RS04265 | -
rxn03537_c0: Adenosyl cobinamide phosphate guanyltransferase | GTP + Adenosyl cobinamide phosphate ⇌ PPi + H+ + Adenosylcobinamide-GDP | cytosol | 2.7.7.62 | PPRO_RS13900 | -
rxn03538_c0: Adenosylcobalamin 5'-phosphate synthase | alpha-Ribazole + Adenosylcobinamide-GDP ⇌ H+ + GMP + Calomide | cytosol | 2.7.8.26 | PPRO_RS13910 | -
rxn04413_c0: rxn04413 | GTP + Adenosyl cobinamide ⇌ GDP + H+ + Adenosyl cobinamide phosphate | cytosol | 2.7.1.156 | PPRO_RS13900 | -
rxn03541_c0: adenosylcobinamide amidohydrolase | 1-Aminopropan-2-ol + Adenosylcobyric acid ⇌ H2O + Adenosyl cobinamide | cytosol | 3.5.1.90 | PPRO_RS06240 and PPRO_RS06055 | -
rxn05054_c0: adenosylcobyric acid:(R)-1-aminopropan-2-ol ligase (ADP-forming) | ATP + 1-Aminopropan-2-ol + Adenosylcobyric acid ⇌ ADP + Phosphate + H+ + Adenosyl cobinamide | cytosol | 6.3.1.10 | PPRO_RS04265 | -
rxn03540_c0: adenosylcobyric acid synthase (glutamine-hydrolysing) | 4 H2O + 4 ATP + 4 L-Glutamine + Adenosyl cobyrinate diamide ⇌ 4 ADP + 4 Phosphate + 4 L-Glutamate + 4 H+ + Adenosylcobyric acid | cytosol | 6.3.5.10 | PPRO_RS04270 | -
rxn06937_c0: L-Glutamate:tRNA(Glu) ligase (AMP-forming) | ATP + L-Glutamate + tRNA-Glu → PPi + AMP + H+ + L-Glutamyl-tRNA-Glu | cytosol | 6.1.1.17, 6.1.1.24 | PPRO_RS17340 | -
rxn06591_c0: L-glutamate-semialdehyde: NADP+ oxidoreductase(L-glutamyl-tRNA(Glu)-forming) | NADPH + H+ + L-Glutamyl-tRNA-Glu ⇌ NADP + L-Glutamate1-semialdehyde + tRNA-Glu | cytosol | 1.2.1.70 | PPRO_RS16815 | -
rxn01629_c0: (S)-4-Amino-5-oxopentanoate 4,5-aminomutase | 5-Aminolevulinate ⇌ L-Glutamate1-semialdehyde | cytosol | 5.4.3.8 | PPRO_RS13180 | -
rxn06979_c0: cobyrinate:L-glutamine amido-ligase (ADP-forming) | 2 H2O + 2 ATP + 2 L-Glutamine + Cobyrinate ⇌ 2 ADP + 2 Phosphate + 2 L-Glutamate + 2 H+ + Cob(II)yrinate diamide | cytosol | 6.3.5.11 | PPRO_RS15645 | -
rxn00029_c0: 5-aminolevulinate hydro-lyase (adding 5-aminolevulinate and cyclizing; porphobilinogen-forming) | 2 5-Aminolevulinate → 2 H2O + H+ + Porphobilinogen | cytosol | 4.2.1.24 | PPRO_RS02160 | -
rxn00060_c0: porphobilinogen:(4-[2-carboxyethyl]-3-[carboxymethyl]pyrrol-2-yl)methyltransferase (hydrolysing) | H2O + 4 Porphobilinogen → 4 NH3 + Hydroxymethylbilane | cytosol | 2.5.1.61, 4.3.1.8 | PPRO_RS16805 | -
rxn02264_c0: Hydroxymethylbilane hydro-lyase(cyclizing) | Hydroxymethylbilane ⇌ H2O + UroporphyrinogenIII | cytosol | 4.2.1.75 | PPRO_RS16800 | -
rxn02288_c0: Uroporphyrinogen-III carboxy-lyase | 4 H+ + UroporphyrinogenIII ⇌ 4 CO2 + CoproporphyrinogenIII | cytosol | 4.1.1.37 | PPRO_RS03015 | -
rxn02303_c0: Coproporphyrinogen:oxygen oxidoreductase(decarboxylating) | O2 + 2 H+ + CoproporphyrinogenIII ⇌ 2 H2O + 2 CO2 + ProtoporphyrinogenIX | cytosol | 1.3.3.3 | PPRO_RS06460 | -
rxn02304_c0: Protoporphyrinogen-IX:oxygen oxidoreductase | 3 O2 + 2 ProtoporphyrinogenIX ⇌ 6 H2O + 2 Protoporphyrin | cytosol | 1.3.3.4 | PPRO_RS00065 | -
rxn00224_c0: protoheme ferro-lyase (protoporphyrin-forming) | Protoporphyrin + Fe2+ ⇌ Heme + 2 H+ | cytosol | 4.99.1.1 | PPRO_RS13440 | -
rxn04385_c0: L-threonine-O-3-phosphate carboxy-lyase | H+ + L-Threonine phosphate → CO2 + (R)-1-Aminopropan-2-yl phosphate | cytosol | 4.1.1.81 | PPRO_RS04260 | -
rxn04052_c0: precorrin-8X methylmutase | 2 H+ + Cobalt-precorrin 8 ⇌ Cobyrinate | cytosol | 5.4.1.2, 5.4.99.60 | PPRO_RS06260 and PPRO_RS06430 | -
rxn02897_c0: Nicotinate-nucleotide:dimethylbenzimidazole phospho-D-ribosyltransferase | Nicotinate ribonucleotide + Dimethylbenzimidazole ⇌ H+ + Niacin + alpha-Ribazole 5'-phosphate | cytosol | 2.4.2.21 | PPRO_RS13905 | -
rxn03150_c0: alpha-ribazole 5-phosphate phosphatase | H2O + alpha-Ribazole 5'-phosphate → Phosphate + alpha-Ribazole | cytosol | 3.1.3.73 | PPRO_RS13955 | -
rxn03512_c0: Precorrin 8X 11,12-methylmutase | 3 H+ + Precorrin 8 ⇌ Hydrogenobyrinate | cytosol | 5.4.1.2, 5.4.99.61 | PPRO_RS06260 and PPRO_RS06430 | -
rxn02774_c0: S-Adenosyl-L-methionine:uroporphyrin-III C-methyltransferase | NAD + Precorrin 2 → NADH + 2 H+ + Sirohydrochlorin | cytosol | 1.3.1.76 | - | -
rxn02056_c0: S-Adenosyl-L-methionine:uroporphyrin-III C-methyltransferase | Sirohydrochlorin + Fe2+ → 2 H+ + Siroheme | cytosol | 4.99.1.4 | - | -